One subsystem of Leptolyngbya_sp.O-77 (paromita98/RECONSTRUCTION-OF-GENOME-SCALE-METABOLIC-MODEL), a genome-scale metabolic model of an organism or community that the file does not name: 51 reactions and 19 genes.

reaction | equation | compartment | EC | gene rule | PMID
ATP:D-glucose 6-phosphotransferase | D-Glucose + ATP => H+ + ADP + D-glucose-6-phosphate | cytosol | 2.7.1.1, 2.7.1.2 | NZ_AP017367_1_584197_585234 | -
D-glucose-6-phosphate aldose-ketose-isomerase | D-glucose-6-phosphate <=> D-fructose-6-phosphate | cytosol | 5.3.1.9 | NZ_AP017367_1_1253270_1251738 | -
beta-D-Glucose 6-phosphate ketol-isomerase | beta-D-Glucose 6-phosphate <=> D-fructose-6-phosphate | cytosol | 5.3.1.9 | NZ_AP017367_1_1253270_1251738 | -
D-glucose-6-phosphate:NADP+ 1-oxidoreductase | NADP + D-glucose-6-phosphate <=> H+ + NADPH + 6-phospho-D-glucono-1-5-lactone | cytosol | 1.1.1.49 | NZ_AP017367_1_2868334_2867045 | -
beta-D-Glucose-6-phosphate:NADP+ 1-oxoreductase | NADP + beta-D-Glucose 6-phosphate <=> H+ + NADPH + 6-phospho-D-glucono-1-5-lactone | cytosol | 1.1.1.49 | NZ_AP017367_1_2868334_2867045 | -
D-glucose-6-phosphate:NADP+ 1-oxidoreductase | NADP + 6-O-phosphonato-alpha-D-glucopyranose <=> H+ + NADPH + 6-phospho-D-glucono-1-5-lactone | cytosol | 1.1.1.49 | NZ_AP017367_1_2868334_2867045 | -
alpha-D-Glucose 6-phosphate ketol-isomerase | D-glucose-6-phosphate <=> beta-D-Glucose 6-phosphate | cytosol | 5.3.1.9 | NZ_AP017367_1_1253270_1251738 | -
2-phospho-D-glycerate hydro-lyase (phosphoenolpyruvate-forming) | 2-Phospho-D-glycerate <=> H2O + Phosphoenolpyruvate | cytosol | 4.2.1.11 | NZ_AP017367_1_1406654_1407637 | -
ATP:pyruvate 2-O-phosphotransferase | H+ + ADP + Phosphoenolpyruvate => Pyruvate + ATP | cytosol | 2.7.1.40 | NZ_AP017367_1_1684548_1682818 or NZ_AP017367_1_5405587_5404190 | -
(R)-Lactate:NAD+ oxidoreductase | NAD + D-Lactate <=> H+ + Pyruvate + NADH | cytosol | 1.1.1.28 | NZ_AP017367_1_1504691_1503699 | -
GTP:pyruvate 2-O-phosphotransferase | H+ + Phosphoenolpyruvate + GDP => Pyruvate + GTP | cytosol | 2.7.1.40 | NZ_AP017367_1_1684548_1682818 or NZ_AP017367_1_5405587_5404190 | -
CTP:pyruvate 2-O-phosphotransferase | H+ + Phosphoenolpyruvate + CDP => Pyruvate + CTP | cytosol | 2.7.1.40 | NZ_AP017367_1_1684548_1682818 or NZ_AP017367_1_5405587_5404190 | -
UTP:pyruvate 2-O-phosphotransferase | H+ + UDP + Phosphoenolpyruvate => Pyruvate + UTP | cytosol | 2.7.1.40 | NZ_AP017367_1_1684548_1682818 or NZ_AP017367_1_5405587_5404190 | -
ITP:pyruvate 2-O-phosphotransferase | H+ + Phosphoenolpyruvate + IDP => Pyruvate + ITP | cytosol | 2.7.1.40 | NZ_AP017367_1_1684548_1682818 or NZ_AP017367_1_5405587_5404190 | -
dATP:pyruvate 2-O-phosphotransferase | H+ + Phosphoenolpyruvate + dADP => Pyruvate + dATP | cytosol | 2.7.1.40 | NZ_AP017367_1_1684548_1682818 or NZ_AP017367_1_5405587_5404190 | -
dGTP:pyruvate 2-O-phosphotransferase | H+ + Phosphoenolpyruvate + dGDP => Pyruvate + dGTP | cytosol | 2.7.1.40 | NZ_AP017367_1_1684548_1682818 or NZ_AP017367_1_5405587_5404190 | -
NTP:pyruvate O2-phosphotransferase | H+ + Phosphoenolpyruvate + NDP => Pyruvate + NTP | cytosol | 2.7.1.40 | NZ_AP017367_1_1684548_1682818 or NZ_AP017367_1_5405587_5404190 | -
Ethanol:NAD+ oxidoreductase | NAD + Ethanol <=> H+ + NADH + Acetaldehyde | cytosol | 1.1.1.1 | NZ_AP017367_1_4647411_4644808 | -
acetaldehyde:NAD+ oxidoreductase (CoA-acetylating) | NAD + CoA + Acetaldehyde <=> H+ + NADH + Acetyl-CoA | cytosol | 1.2.1.10 | NZ_AP017367_1_4647429_4644823 | -
acetyl-CoA:phosphate acetyltransferase | Phosphate + Acetyl-CoA <=> CoA + Acetylphosphate | cytosol | 2.3.1.8 | NZ_AP017367_1_3553187_3551196 | -
ATP:D-fructose 6-phosphotransferase | ATP + D-Fructose => H+ + ADP + D-fructose-6-phosphate | cytosol | 2.7.1.4 | - | -
Glycerol:NAD+ oxidoreductase | NAD + Glycerol <=> H+ + NADH + D-Glyceraldehyde | cytosol | 1.1.1.1 | NZ_AP017367_1_4647411_4644808 | -
butanal:NAD+ oxidoreductase (CoA-acylating) | NAD + CoA + Butanal <=> H+ + NADH + Butyryl-CoA | cytosol | 1.2.1.57 | NZ_AP017367_1_4647429_4644829 | -
2,3-bisphospho-D-glycerate 2-phosphohydrolase | H2O + DPG => Phosphate + 2 H+ + 3-Phosphoglycerate | cytosol | 5.4.2.11, 3.1.3.13 | NZ_AP017367_1_5404072_5403413 | -
ATP:3-phospho-D-glycerate 1-phosphotransferase | 3-Phosphoglycerate + ATP <=> ADP + 1,3-Bisphospho-D-glycerate | cytosol | 2.7.2.3 | NZ_AP017367_1_3010563_3011777 | -
D-Glyceraldehyde-3-phosphate:NAD+ oxidoreductase(phosphorylating) | Phosphate + NAD + Glyceraldehyde3-phosphate <=> H+ + NADH + 1,3-Bisphospho-D-glycerate | cytosol | 1.2.1.12 | NZ_AP017367_1_245737_246747 or NZ_AP017367_1_2917620_2918612 or NZ_AP017367_1_4434917_4433934 | -
2-Phospho-D-glycerate 2,3-phosphomutase | 2-Phospho-D-glycerate <=> 3-Phosphoglycerate | cytosol | 5.4.2.12 | NZ_AP017367_1_1991916_1990384 or NZ_AP017367_1_5404072_5403413 | -
D-Ribulose-5-phosphate 3-epimerase | D-Ribulose5-phosphate <=> D-Xylulose5-phosphate | cytosol | 5.1.3.1 | NZ_AP017367_1_923663_924346 | -
D-Xylulose 5-phosphate D-glyceraldehyde-3-phosphate-lyase (adding phosphate; acetyl-phosphate-forming) | Phosphate + D-Xylulose5-phosphate => H2O + Acetylphosphate + Glyceraldehyde3-phosphate | cytosol | 4.1.2.9 | NZ_AP017367_1_1866124_1868463 | -
ATP:beta-D-glucose 6-phosphotransferase | beta-D-Glucose + ATP => H+ + ADP + beta-D-Glucose 6-phosphate | cytosol | 2.7.1.1, 2.7.1.2 | NZ_AP017367_1_584197_585234 | -
Retinol:NAD+ oxidoreductase | NAD + Retinol <=> H+ + NADH + Retinal | cytosol | 1.1.1.1 | NZ_AP017367_1_4647411_4644808 | -
Propane-1,3-diol:NAD+ 1-oxidoreductase | H+ + NADH + Propanal <=> NAD + Optal | cytosol | 1.1.1.1 | NZ_AP017367_1_4647411_4644808 | -
Phenylethylalcohol:NAD+ oxidoreductase | NAD + 2-phenylethanol <=> H+ + NADH + alpha-Tolualdehyde | cytosol | 1.1.1.1 | NZ_AP017367_1_4647411_4644808 | -
3-Phospho-D-erythronate hydro-lyase | 3-Phospho-D-erythronate <=> H2O + Phosphoenol-4-deoxy-3-tetrulosonate | cytosol | 4.2.1.11 | NZ_AP017367_1_1406654_1407637 | -
4-Hydroxyphenylethanol:NAD+ oxidoreductase | NAD + Tyrosol <=> H+ + NADH + 4-Hydroxyphenylacetaldehyde | cytosol | 1.1.1.1 | NZ_AP017367_1_4647411_4644808 | -
rxn03282 | NAD + 5beta-Cholestane-3alpha,7alpha,26-triol <=> H+ + NADH + 3alpha,7alpha-Dihydroxy-5beta-cholestan-26-al | cytosol | 1.1.1.1 | NZ_AP017367_1_4647411_4644808 | -
3,4-Dihydroxyphenylethyleneglycol:NAD+ oxidoreductase | NAD + 3,4-Dihydroxyphenylethyleneglycol <=> H+ + NADH + 3,4-Dihydroxymandelaldehyde | cytosol | 1.1.1.1 | NZ_AP017367_1_4647411_4644808 | -
3-Methylbutanol:NAD(P) oxidoreductase | NAD + Isoamyl alcohol <=> H+ + NADH + 3-Methylbutanal | cytosol | 1.1.1.1 | NZ_AP017367_1_4647411_4644808 | -
1-hydroxymethylnaphthalene:NAD+ oxidoreductase | NAD + 1-Naphthalenemethanol <=> H+ + NADH + 1-Naphthaldehyde | cytosol | 1.1.1.1 | NZ_AP017367_1_4647411_4644808 | -
(2-naphthyl)methanol:NAD+ oxidoreductase | NAD + (2-Naphthyl)methanol <=> H+ + NADH + 2-Naphthaldehyde | cytosol | 1.1.1.1 | NZ_AP017367_1_4647411_4644808 | -
Trichloroethanol:NAD+ oxidoreductase | H+ + NADH + Chloral hydrate => H2O + NAD + Trichloroethanol | cytosol | 1.1.1.1 | NZ_AP017367_1_4647411_4644808 | -
alcophosphamide:NAD+ oxidoreductase | H+ + NADH + Aldophosphamide <=> NAD + Alcophosphamide | cytosol | 1.1.1.1 | NZ_AP017367_1_4647411_4644808 | -
2-phenyl-1,3-propanediol monocarbamate:NAD+ oxidoreductase | NAD + 2-Phenyl-1,3-propanediol monocarbamate <=> H+ + NADH + 3-Carbamoyl-2-phenylpropionaldehyde | cytosol | 1.1.1.1 | NZ_AP017367_1_4647411_4644808 | -
4-hydroxy-5-phenyltetrahydro-1,3-oxazin-2-one:NAD+ oxidoreductase | NAD + 4-Hydroxy-5-phenyltetrahydro-1,3-oxazin-2-one <=> H+ + NADH + 5-Phenyl-1,3-oxazinane-2,4-dione | cytosol | 1.1.1.1 | NZ_AP017367_1_4647411_4644808 | -
trans-3-Chloro-2-propene-1-ol:NAD+ oxidoreductase | NAD + trans-3-Chloro-2-propene-1-ol <=> H+ + NADH + 3-Chloroallyl aldehyde | cytosol | 1.1.1.1 | NZ_AP017367_1_4647411_4644808 | -
cis-3-Chloro-2-propene-1-ol:NAD+ oxidoreductase | NAD + cis-3-Chloro-2-propene-1-ol <=> H+ + NADH + cis-3-Chloroallyl aldehyde | cytosol | 1.1.1.1 | NZ_AP017367_1_4647411_4644808 | -
ATP:D-fructose 6-phosphotransferase | ATP + D-Fructose => H+ + ADP + 6-O-phosphonato-beta-D-fructofuranose | cytosol | 2.7.1.4 | - | -
alpha-D-Glucose 6-phosphate ketol-isomerase | 6-O-phosphonato-alpha-D-glucopyranose <=> 6-O-phosphonato-beta-D-fructofuranose | cytosol | 5.3.1.9 | NZ_AP017367_1_1253270_1251738 | -
ATP:alpha-D-glucose 6-phosphotransferase | ATP + ALPHA-D-GLUCOSE => H+ + ADP + 6-O-phosphonato-alpha-D-glucopyranose | cytosol | 2.7.1.1, 2.7.1.2 | NZ_AP017367_1_584197_585234 | -
ATP:D-fructose 6-phosphotransferase | ATP + FRUCTOSE => H+ + ADP + 6-O-phosphonato-beta-D-fructofuranose | cytosol | 2.7.1.4 | - | -
Ribulose Phosphate 3 Epimerase | L-ribulose-5-phosphate <=> L-Xylulose 5-phosphate | cytosol | 5.1.3.1 | NZ_AP017367_1_923663_924346 | -

Subsystem: heterolactic fermentation